# Two-component system - Staphylococcus aureus MS4
KEGG pathway sams02020
Organism: Staphylococcus aureus MS4 (Prokaryotes > Bacteria > Bacilli > Staphylococcus)
Projected from a reference pathway through KEGG orthologs, so not all of it need apply to this organism.
Class: Environmental Information Processing > Signal transduction

Two-component signal transduction systems enable bacteria to sense, respond, and adapt to changes in their environment or in their intracellular state. Each two-component system consists of a sensor protein-histidine kinase (HK) and a response regulator (RR). In the prototypical two-component pathway, the sensor HK phosphorylates its own conserved His residue in response to a signal(s) in the environment. Subsequently, the phosphoryl group of HK is transferred onto a specific Asp residue on the RR. The activated RR can then effect changes in cellular physiology, often by regulating gene expression. Two-component pathways thus often enable cells to sense and respond to stimuli by inducing changes in transcription.

[Interactions and regulation (reference wiring, genes placed by orthology)]
- Orthophosphate is linked to NI36_09055 [phoR] (relation type not given).
- NI36_09055 [phoR] activates NI36_09060 [phoB1] by phosphorylation.
- NI36_09060 [phoB1] induces expression of NI36_13210 [ALP].
- Potassium cation activates NI36_10170 [kdpD].
- NI36_10170 [kdpD] activates NI36_10175 [kdpE] by phosphorylation.
- NI36_10175 [kdpE] induces expression of NI36_10160 [kdpA], NI36_10155 [kdpB], NI36_10150 [kdpC] and NI36_10165 [kdpF].
- Oxygen is linked to NI36_08060 [resE] (relation type not given).
- NI36_08060 [resE] activates NI36_08065 [resD] by phosphorylation.
- NI36_08065 [resD] induces expression of NI36_05360 [COX15].
- NI36_00110 [vicK] activates NI36_00105 [vicR] by phosphorylation.
- Oxygen is linked to NI36_11845 [nreB] (relation type not given).
- NI36_11845 [nreB] activates NI36_11840 [nreC] by phosphorylation.
- NI36_11840 [nreC] induces expression of NI36_11825 [narT], NI36_11850 [nreA], NI36_11845 [nreB], NI36_11840 [nreC], narZ, narH, NI36_11860 [narJ] and NI36_11855 [narI].
- Bacitracin is linked to the complex of NI36_13180 [braE] + NI36_13185 [braD] (relation type not given).
- NI36_03550 [saeS] activates NI36_03555 [saeR] by phosphorylation.
- Colistin sulfate/Polymyxin B is linked to the complex of NI36_03315 [vraF] + NI36_03320 [vraG] (relation type not given).
- NI36_06985 [arlS] activates NI36_06990 [arlR] by phosphorylation.
- NI36_01200 [lytS] activates NI36_01205 [lytT] by phosphorylation.
- NI36_01205 [lytT] induces expression of NI36_01210 [lrgA] and NI36_01215 [lrgB].
- D-Glucose 6-phosphate is linked to the complex of NI36_01000 [hptA] + NI36_00995 [hptS] (relation type not given).
- NI36_00995 [hptS] activates NI36_00990 [hptR] by phosphorylation.
- NI36_00990 [hptR] induces expression of NI36_00985 [uhpT].
- NI36_13180 [braE] activates nsaS.
- nsaS activates NI36_13195 [braR] by phosphorylation.
- NI36_13195 [braR] induces expression of NI36_13185 [braD], NI36_13180 [braE], NI36_13605 [bceA] and NI36_13610 [bceB].
- NI36_03320 [vraG] activates NI36_03310 [graS].
- NI36_03310 [graS] activates NI36_03305 [graR] by phosphorylation.
- NI36_03305 [graR] induces expression of NI36_06710 [mprF], NI36_03315 [vraF], NI36_03320 [vraG], NI36_04405 [dltA], NI36_04410 [dltB], NI36_04415 [dltC] and NI36_04420 [dltD].

[Genes]
- NI36_09055: histidine kinase [K07636; EC 2.7.13.3]
- NI36_09060: PhoP family transcriptional regulator [K07658]
- NI36_13210: alkaline phosphatase [K01077; EC 3.1.3.1]
- NI36_06855: thioredoxine reductase [K02040]
- NI36_09255: serine protease [K04771; EC 3.4.21.107]
- NI36_10170: histidine kinase [K07646; EC 2.7.13.3]
- NI36_10175: PhoB family transcriptional regulator [K07667]
- NI36_10160: ATPase [K01546]
- NI36_10155: potassium ABC transporter ATPase [K01547; EC 7.2.2.6]
- NI36_10150: potassium-transporting ATPase subunit C [K01548]
- NI36_10165: ATPase [K01545]
- NI36_08060: histidine kinase [K07651; EC 2.7.13.3]
- NI36_08065: transcriptional regulator [K07775]
- NI36_05360: heme A synthase [K02259; EC 1.17.99.9]
- NI36_00110: histidine kinase [K07652; EC 2.7.13.3]
- NI36_00105: PhoP family transcriptional regulator [K07668]
- NI36_00005: chromosomal replication initiation protein [K02313]
- NI36_03550: histidine kinase [K10681; EC 2.7.13.3]
- NI36_03555: response regulator SaeR [K10682]
- NI36_13605: bacitracin ABC transporter ATP-binding protein [K11631]
- NI36_13610: bacitracin ABC transporter permease [K11632]
- NI36_13180: peptide ABC transporter permease [K19084]
- NI36_13185: bacteriocin ABC transporter ATP-binding protein [K19083]
- nsaS (NI36_13190): histidine kinase [K19081; EC 2.7.13.3]
- NI36_13195: PhoB family transcriptional regulator [K19082]
- NI36_03320: bacitracin ABC transporter permease [K19080]
- NI36_03315: bacitracin ABC transporter ATP-binding protein [K19079]
- NI36_03310: histidine kinase [K19077; EC 2.7.13.3]
- NI36_03305: response regulator GraR [K19078]
- NI36_04405: alanine-phosphoribitol ligase [K03367; EC 6.1.1.13]
- NI36_04410: D-alanine transfer protein DltB [K03739]
- NI36_04415: alanine-phosphoribitol ligase [K14188; EC 6.1.1.13]
- NI36_04420: D-alanyl-lipoteichoic acid biosynthesis protein [K03740]
- NI36_06710: phosphatidylglycerol lysyltransferase [K14205; EC 2.3.2.3]
- NI36_06985: histidine kinase [K18940; EC 2.7.13.3]
- NI36_06990: response regulator ArlR [K18941]
- NI36_04510: kinase [K06347]
- NI36_09105: malate dehydrogenase [K00027; EC 1.1.1.38]
- NI36_01200: histidine kinase [K07704; EC 2.7.13.3]
- NI36_01205: two-component response regulator [K07705]
- NI36_01210: murein hydrolase transporter LrgA [K05338]
- NI36_01215: antiholin LrgB [K05339]
- narZ (NI36_11870): nitrate reductase [K00370; EC 1.7.5.1, 1.7.99.-]
- narH (NI36_11865): nitrate reductase [K00371; EC 1.7.5.1, 1.7.99.-]
- NI36_11855: nitrate reductase [K00374; EC 1.7.5.1, 1.7.99.-]
- NI36_11860: nitrate reductase [K00373]
- NI36_00985: antiporter [K07784]
- NI36_11845: histidine kinase [K07683; EC 2.7.13.3]
- NI36_11840: LuxR family transcriptional regulator [K07696]
- NI36_11850: NreA [K10851]
- NI36_11825: nitrate transporter NarT [K10850]
- NI36_06390: glutamine synthetase [K01915; EC 6.3.1.2]
- NI36_01680: acetyl-CoA acetyltransferase [K00626; EC 2.3.1.9]
- NI36_02865: acetyl-CoA acetyltransferase [K00626; EC 2.3.1.9]
- NI36_01000: iron ABC transporter substrate-binding protein [K25211]
- NI36_00995: histidine kinase [K25212; EC 2.7.13.3]
- NI36_00990: AraC family transcriptional regulator [K25213]
- NI36_05210: cytochrome D ubiquinol oxidase subunit I [K00425; EC 7.1.1.7]
- NI36_05215: cytochrome D ubiquinol oxidase subunit II [K00426; EC 7.1.1.7]
- NI36_00755: UDP-N-acetylglucosamine 2-epimerase [K01791; EC 5.1.3.14]
- NI36_10360: UDP-N-acetylglucosamine 2-epimerase [K01791; EC 5.1.3.14]
- NI36_00750: UDP-N-acetyl-D-mannosamine dehydrogenase [K02472; EC 1.1.1.336]
